# Sulfur cycle - Methylomarinovum caldicuralii
KEGG pathway mcau01320
Organism: Methylomarinovum caldicuralii (Prokaryotes > Bacteria > other Gammaproteobacteria > Methylomarinovum)
Projected from a reference pathway through KEGG orthologs, so not all of it need apply to this organism.
Class: Pathway map

[Assimilatory sulfate reduction, sulfate => H2S (module M00176, complete in this genome)]
1. Sulfate => Adenylyl sulfate. ATP + Sulfate <=> Diphosphate + Adenylyl sulfate (R00529, EC 2.7.7.4). Catalysed by sulfate adenylyltransferase subunit 1: MIT9_P1751; sulfate adenylyltransferase subunit 2: MIT9_P1750.
2. Adenylyl sulfate => 3'-Phosphoadenylyl sulfate. ATP + Adenylyl sulfate <=> ADP + 3'-Phosphoadenylyl sulfate (R00509, EC 2.7.1.25). Catalysed by adenylylsulfate kinase: MIT9_P0815.
3. 3'-Phosphoadenylyl sulfate => Sulfite. Thioredoxin + 3'-Phosphoadenylyl sulfate <=> Thioredoxin disulfide + Sulfite + Adenosine 3',5'-bisphosphate (R02021, EC 1.8.4.8). Catalysed by phosphoadenosine phosphosulfate reductase: MIT9_P0076.
4. Sulfite => Hydrogen sulfide. Hydrogen sulfide + 3 NADP+ + 3 H2O <=> Sulfite + 3 NADPH + 3 H+ (R00858, EC 1.8.1.2). Catalysed by sulfite reductase (NADPH) flavoprotein alpha-component: MIT9_P1081; sulfite reductase (NADPH) hemoprotein beta-component: MIT9_P2246.

[Further reactions]
Thiosulfate => Sulfate. Thiosulfate + 5 H2O + 8 Ferricytochrome c <=> 2 Sulfate + 8 Ferrocytochrome c + 10 H+ (R10151). Catalysed by sulfur-oxidizing protein SoxY: MIT9_P2295; sulfur-oxidizing protein SoxZ: MIT9_P2296.

[Modules complete in this genome]
Assimilatory sulfate reduction, sulfate => H2S (M00176)
